DL (cumbof/muODE): inosine 5'-phosphate degradation
Organism: an organism or community that the file does not name
13 reactions and 2 genes.

1. IMP:NAD+ oxidoreductase, EC 1.1.1.205
   H2O + NAD + IMP <=> H+ + NADH + XMP  (cytosol)
   Genes: CP102280_1_960
   KEGG R01130; MetaNetX MNXR100830

2. Adenosine:phosphate alpha-D-ribosyltransferase, EC 2.4.2.1
   Phosphate + Adenosine <=> Adenine + Ribose 1-phosphate  (cytosol)
   Genes: CP102280_1_2068
   KEGG R01561; MetaNetX MNXR103343

3. Deoxyadenosine:orthophosphate ribosyltransferase, EC 2.4.2.1
   Phosphate + Deoxyadenosine <=> Adenine + deoxyribose-1-phosphate  (cytosol)
   Genes: CP102280_1_2068
   KEGG R02557; MetaNetX MNXR103344

4. Deoxyguanosine:orthophosphate ribosyltransferase, EC 2.4.2.1
   Phosphate + Deoxyguanosine <=> Guanine + deoxyribose-1-phosphate  (cytosol)
   Genes: CP102280_1_2068
   KEGG R01969; MetaNetX MNXR103346

5. guanosine:phosphate alpha-D-ribosyltransferase, EC 2.4.2.1
   Phosphate + Guanosine <=> Ribose 1-phosphate + Guanine  (cytosol)
   Genes: CP102280_1_2068
   KEGG R02147; MetaNetX MNXR103345

6. inosine:phosphate alpha-D-ribosyltransferase, EC 2.4.2.1
   Phosphate + Inosine <=> Ribose 1-phosphate + HYXN  (cytosol)
   Genes: CP102280_1_2068
   KEGG R01863; MetaNetX MNXR103347

7. Deoxyinosine:orthophosphate ribosyltransferase, EC 2.4.2.1
   Phosphate + Deoxyinosine <=> HYXN + deoxyribose-1-phosphate  (cytosol)
   Genes: CP102280_1_2068
   KEGG R02748; MetaNetX MNXR103348

8. deoxyuridine:orthophosphate 2-deoxy-D-ribosyltransferase, EC 2.4.2.1
   Phosphate + Deoxyuridine <=> Uracil + deoxyribose-1-phosphate  (cytosol)
   Genes: CP102280_1_2068
   KEGG R02484; MetaNetX MNXR97818

9. purine-nucleoside:phosphate ribosyltransferase, EC 2.4.2.1
   Phosphate + Nebularine <=> Ribose 1-phosphate + Purine  (cytosol)
   Genes: CP102280_1_2068
   KEGG R08368; MetaNetX MNXR103350

10. N-Ribosylnicotinamide:orthophosphate ribosyltransferase, EC 2.4.2.1
   Phosphate + N-Ribosylnicotinamide => H+ + Ribose 1-phosphate + Nicotinamide  (cytosol)
   Genes: CP102280_1_2068
   KEGG R02294; MetaNetX MNXR103048

11. Nicotinate D-ribonucleoside:orthophosphate ribosyltransferase, EC 2.4.2.1
   Phosphate + Nicotinate D-ribonucleoside => H+ + Ribose 1-phosphate + Niacin  (cytosol)
   Genes: CP102280_1_2068
   KEGG R02295; MetaNetX MNXR102011

12. Xanthosine:orthophosphate ribosyltransferase, EC 2.4.2.1
   Phosphate + Xanthosine => Ribose 1-phosphate + XAN  (cytosol)
   Genes: CP102280_1_2068
   KEGG R02297; MetaNetX MNXR103349

13. 6-thioinosine 5'-monophosphate:NAD+ oxidoreductase, EC 1.1.1.205
   H2O + NAD + 6-Thioinosine 5'-monophosphate <=> H+ + NADH + 6-Thioxanthine 5'-monophosphate  (cytosol)
   Genes: CP102280_1_960
   KEGG R08240; MetaNetX MNXR95106